Pathway: beta-Lactam resistance - Acinetobacter baumannii TCDC-AB0715
KEGG pathway abd01501
Organism: Acinetobacter baumannii TCDC-AB0715 (Prokaryotes > Bacteria > other Gammaproteobacteria > Acinetobacter)
The steps and any description are KEGG's general ones. This genome's genes are matched to them by orthology.
Class: Human Diseases > Drug resistance: antimicrobial

Interactions and regulation (reference wiring, genes placed by orthology)
* ABTW07_2308 [adeN] represses expression of adeI, adeJ/ABTW07_3124 [acrB] and adeK.
* ABTW07_2040 [adeS] indirectly activates ABTW07_2038 [adeA], ABTW07_2037 [adeB] and ABTW07_2036 [adeC].
* ampC inhibits beta-Lactam antibiotics.
* beta-Lactam antibiotics inhibits ABTW07_3608 [mrcA], ABTW07_1110 [mrdA], ftsI and the complex of adeJ/ABTW07_3124 [acrB]/ABTW07_2037 [adeB] + adeI/ABTW07_2038 [adeA] + adeK/ABTW07_0308 [tolC]/ABTW07_2036 [adeC].
* beta-Lactam antibiotics indirectly activates ABTW07_2881 [ampG]/ABTW07_3227 [ampG].
* ABTW07_2881 [ampG]/ABTW07_3227 [ampG] indirectly activates ABTW07_0532 [nagZ].
* ABTW07_2597 [blaOXA-23]/ABTW07_1237 [blaOXA-51]/ABTW07_1749 [blaOXA-51] inhibits beta-Lactam antibiotics.
* ABTW07_3874 [blaTEM] inhibits beta-Lactam antibiotics.
* ABTW07_2039 [adeR] indirectly activates ABTW07_2038 [adeA], ABTW07_2037 [adeB] and ABTW07_2036 [adeC].

Genes
* ABTW07_2881: major facilitator superfamily permease [K08218]
* ABTW07_3227: major facilitator superfamily permease [K08218]
* ABTW07_0532: beta-hexosaminidase [K01207; EC 3.2.1.52]
* ABTW07_2308: putative transcriptional regulator [K18137]
* adeI (ABTW07_3208): putative membrane fusion protein (AdeA-like) [K03585]
* ABTW07_3124: cation/multidrug efflux pump [K18138]
* adeJ (ABTW07_3209): cation/multidrug efflux pump [K18138]
* adeK (ABTW07_3210): multidrug efflux protein AdeK [K18139]
* ABTW07_2040: Signal transduction histidine kinase [K18143; EC 2.7.13.3]
* ABTW07_2039: response regulator [K18144]
* ABTW07_2038: membrane-fusion protein [K18145]
* ABTW07_2037: cation/multidrug efflux pump [K18146]
* ABTW07_2036: outer membrane protein [K18147]
* ABTW07_0308: channel-tunnel spanning the outer membrane and periplasm segregation of daughter chromosomes [K12340]
* ABTW07_3608: putative penicillin binding protein (PonA) [K05366; EC 2.4.99.28, 3.4.16.4]
* ABTW07_1110: cell division protein FtsI/penicillin-binding protein 2 [K05515; EC 3.4.16.4]
* ftsI (ABTW07_3614): cell division protein FtsI/penicillin-binding protein 2 [K03587; EC 3.4.16.4]
* ABTW07_3874: beta-lactamase TEM [K18698; EC 3.5.2.6]
* ampC (ABTW07_2813): beta-lactamase AmpC [K20319; EC 3.5.2.6]
* ABTW07_2597: beta-lactamase OXA-23 [K18793; EC 3.5.2.6]
* ABTW07_1237: beta-lactamase class D [K18794; EC 3.5.2.6]
* ABTW07_1749: beta-lactamase class D [K18794; EC 3.5.2.6]

Modules complete in this genome
* Multidrug resistance, efflux pump AdeABC (M00649)
* Carbapenem resistance (M00851)
